Carbohydrates and related molecules in an organism or community that the file does not name
Subsystem of SRR9205810.asm1 (Gibbons-Lab/2021_microbiome_course_data), a genome-scale metabolic model of an organism or community that the file does not name. It holds 5 reactions and 4 genes.
The model file names no subsystems; reactions are grouped by the subsystem or pathway that their identifiers have in BiGG, VMH, KEGG or MetaCyc, so a group may be only a fragment of its pathway.

1. FORAMD, EC 3.5.1.49
   Formamide + H2O => Formate + Ammonium  (cytosol)
   Rhea 21948, 21949; KEGG R00524; MetaNetX MNXR99615

2. Inositol catabolic reactions  lumped (INSCR)
   2-Inosose + ATP => ADP + Dihydroxyacetone phosphate + 2 H+ + Malonate semialdehyde  (cytosol)
   Genes: k141_51_213
   MetaNetX MNXR100843

3. Alpha N arabinofuranosidase (LAAF)
   Alpha L Arabinan + 3 H2O => 3 L-Arabinose  (extracellular space)
   Genes: k141_36_21
   MetaNetX MNXR100955

4. B phosphoglucomutase (PGMT_B), EC 5.4.2.6
   Beta D glucose 6 phosphate <=> Beta D Glucose 1 phosphate  (cytosol)
   Genes: k141_29_20
   Rhea 20113, 20114; KEGG R02728; MetaNetX MNXR102549

5. Succinate dehydrogenase (SUCD5_BS)
   FADH2 [cytosol] + 2 H+ [extracellular space] + Menaquinone 7 [cytosol] => FAD [cytosol] + 2 H+ [cytosol] + Menaquinol 7 [cytosol]
   Genes: k141_2_72
   MetaNetX MNXR104631

Genes: k141_51_213, k141_36_21, k141_29_20, k141_2_72